flavin biosynthesis III (fungi) in an organism or community that the file does not name
Subsystem of output_orthofinder_from_CFT073 (PaulineGHG/aucomana), a genome-scale metabolic model of an organism or community that the file does not name. It holds 4 reactions and 4 genes.

1. 3,4-dihydroxy-2-butanone 4-phosphate synthase
   D-ribulose 5-phosphate → H+ + formate + 1-deoxy-L-glycero-tetrulose 4-phosphate  (cytosol)
   Genes: UTI89_C3483

2. 6,7-dimethyl-8-ribityllumazine synthase
   5-amino-6-(D-ribitylamino)uracil + 1-deoxy-L-glycero-tetrulose 4-phosphate → H+ + 6,7-dimethyl-8-(1-D-ribityl)lumazine + phosphate + 2 H2O  (cytosol)
   Genes: UTI89_C0437

3. Riboflavin synthase alpha chain
   H+ + 2 6,7-dimethyl-8-(1-D-ribityl)lumazine → 5-amino-6-(D-ribitylamino)uracil + riboflavin  (cytosol)
   Genes: (UTI89_C1853) or (UTI89_C0437)

4. GTP cyclohydrolase II
   3 H2O + GTP → 2 H+ + diphosphate + 2,5-diamino-6-(5-phospho-D-ribosylamino)pyrimidin-4(3H)-one + formate  (cytosol)
   Genes: UTI89_C1548